One subsystem of KBase model GCF_000092425.1, a genome-scale metabolic model of Truepera radiovictrix DSM 17093: 3 reactions and 2 genes.
The model file names no subsystems; reactions are grouped by the subsystem or pathway that their identifiers have in BiGG, VMH, KEGG or MetaCyc, so a group may be only a fragment of its pathway.

reaction | equation | compartment | EC | gene rule | PMID
AMP,sulfite:thioredoxin-disulfide oxidoreductase(adenosine-5'-phosphosulfate-forming) | APS + trdrd → AMP + H+ + Sulfite + trdox | cytosol | 1.8.4.10 | TRAD_RS04530 | -
adenosine 3',5'-bisphosphate,sulfite:oxidized-thioredoxin oxidoreductase (3'-phosphoadenosine-5'-phosphosulfate -forming) | 3-phosphoadenylylsulfate + trdrd → Adenosine 3-5-bisphosphate + H+ + Sulfite + trdox | cytosol | 1.8.4.8 | TRAD_RS04530 | -
FMNH2-dependent monooxygenase (methanesulfonate) | O2 + FMNH2 + methanesulfonate → H2O + FMN + Formaldehyde + H+ + Sulfite | cytosol | 1.14.14.34 | TRAD_RS05450 | -

Genes: TRAD_RS04530, TRAD_RS05450

Subsystem: Sulfur metabolism